One subsystem of SR_LR (itsamit/BovineGut), a genome-scale metabolic model of an organism or community that the file does not name: 22 reactions and 13 genes.
The model file names no subsystems; reactions are grouped by the subsystem or pathway that their identifiers have in BiGG, VMH, KEGG or MetaCyc, so a group may be only a fragment of its pathway.

1. 2,3-Dihydroxy-3-methylbutanoate hydro-lyase, EC 4.2.1.9
   2,3-Dihydroxy-isovalerate → 3-Methyl-2-oxobutanoate + H2O  (c0sr)
   Genes: fig|6666666.1104745.peg.2449

2. 5 10 Methylenetetrahydrofolate 3 methyl 2 oxobutanoate hydroxymethyltransferase, EC 2.1.2.11
   H2O + 3-Methyl-2-oxobutanoate + 5-10-Methylenetetrahydrofolate ⇌ Tetrahydrofolate + 2-Dehydropantoate  (c0sr)
   Genes: fig|6666666.1104745.peg.1618 or fig|6666666.1104745.peg.1963

3. Pantoate NADP plus 2 oxidoreductase, EC 1.1.1.169
   Pantoate + NADP ⇌ 2-Dehydropantoate + NADPH + H+  (c0sr)
   Genes: fig|6666666.1104745.peg.1599 or fig|6666666.1104745.peg.1599

4. ATP:pantothenate 4'-phosphotransferase, EC 2.7.1.33
   ATP + PAN ⇌ ADP + H+ + 4-phosphopantothenate  (c0sr)
   Genes: fig|6666666.1104745.peg.1162

5. 4 Phosphopantothenate L cysteine ligase, EC 6.3.2.5
   CTP + L-Cysteine + 4-phosphopantothenate → (R)-4'-Phosphopantothenoyl-L-cysteine + PPi + CMP + 2 H+  (c0sr)
   Genes: fig|6666666.1104745.peg.630

6. N-[(R)-4'-Phosphopantothenoyl]-L-cysteine carboxy-lyase, EC 4.1.1.36
   H+ + (R)-4'-Phosphopantothenoyl-L-cysteine → CO2 + Phosphopantetheine  (c0sr)
   Genes: (fig|6666666.1104745.peg.630) and (fig|6666666.1104745.peg.630)

7. ATP:pantetheine-4'-phosphate adenylyltransferase, EC 2.7.7.3
   Phosphopantetheine + ATP ⇌ PPi + Dephospho-CoA  (c0sr)
   Genes: fig|6666666.1104745.peg.1376

8. ATP:dephospho-CoA 3'-phosphotransferase, EC 2.7.1.24
   Dephospho-CoA + ATP → ADP + CoA + H+  (c0sr)
   Genes: fig|6666666.1104745.peg.914

9. 4 Phosphopantothenate L cysteine ligase, EC 6.3.2.5, 6.3.2.51
   ATP + L-Cysteine + 4-phosphopantothenate → PPi + AMP + 2 H+ + (R)-4'-Phosphopantothenoyl-L-cysteine  (c0sr)
   Genes: fig|6666666.1104745.peg.630

10. CoA:apo-[acyl-carrier-protein] pantetheinephosphotransferase, EC 2.7.8.-, 2.7.8.7
   apo-ACP + CoA → ACP + Adenosine 3-5-bisphosphate  (c0sr)
   Genes: unknown gene

11. ATP:pantothenate 4'-phosphotransferase, EC 2.7.1.33
   PAN + ATP ⇌ ADP + H+ + 4-phosphopantothenate  (c0lr)
   Genes: fig|6666666.1104740.peg.2191 or fig|6666666.1104740.peg.2191

12. 4 Phosphopantothenate L cysteine ligase, EC 6.3.2.5
   CTP + L-Cysteine + 4-phosphopantothenate → (R)-4'-Phosphopantothenoyl-L-cysteine + PPi + CMP + 2 H+  (c0lr)
   Genes: fig|6666666.1104740.peg.898

13. ATP:pantothenate 4'-phosphotransferase, EC 2.7.1.33
   N-Pantothenoylcysteine + ATP ⇌ ADP + H+ + (R)-4'-Phosphopantothenoyl-L-cysteine  (c0lr)
   Genes: fig|6666666.1104740.peg.2191

14. N-[(R)-4'-Phosphopantothenoyl]-L-cysteine carboxy-lyase, EC 4.1.1.36
   H+ + (R)-4'-Phosphopantothenoyl-L-cysteine → CO2 + Phosphopantetheine  (c0lr)
   Genes: (fig|6666666.1104740.peg.898) and (fig|6666666.1104740.peg.898)

15. ATP:pantetheine-4'-phosphate adenylyltransferase, EC 2.7.7.3
   Phosphopantetheine + ATP ⇌ PPi + Dephospho-CoA  (c0lr)
   Genes: fig|6666666.1104740.peg.1819

16. ATP:dephospho-CoA 3'-phosphotransferase, EC 2.7.1.24
   Dephospho-CoA + ATP → ADP + CoA + H+  (c0lr)
   Genes: fig|6666666.1104740.peg.1062

17. ATP:pantothenate 4'-phosphotransferase, EC 2.7.1.33, 2.7.1.34
   Pantetheine + ATP ⇌ ADP + H+ + Phosphopantetheine  (c0lr)
   Genes: fig|6666666.1104740.peg.2191

18. [Acyl-carrier-protein] 4'-pantetheine-phosphohydrolase, EC 3.1.4.14
   H2O + ACP ⇌ 2 H+ + Phosphopantetheine + apo-ACP  (c0lr)

19. CoA:apo-[acyl-carrier-protein] pantetheinephosphotransferase, EC 2.7.8.-, 2.7.8.7
   apo-ACP + CoA → Adenosine 3-5-bisphosphate + ACP  (c0lr)
   Genes: unknown gene

20. 4 Phosphopantothenate L cysteine ligase, EC 6.3.2.5, 6.3.2.51
   ATP + L-Cysteine + 4-phosphopantothenate → PPi + AMP + 2 H+ + (R)-4'-Phosphopantothenoyl-L-cysteine  (c0lr)
   Genes: fig|6666666.1104740.peg.898

21. 5 10 Methylenetetrahydrofolate 3 methyl 2 oxobutanoate hydroxymethyltransferase, EC 2.1.2.11
   H2O + 3-Methyl-2-oxobutanoate + 5-10-Methylenetetrahydrofolate ⇌ 2-Dehydropantoate + Tetrahydrofolate  (c0lr)
   Genes: fig|6666666.1104740.peg.1016

22. (R)-Pantoate:NADP+ 2-oxidoreductase, EC 1.1.1.169
   NADPH + H+ + 2-Dehydropantoate ⇌ NADP + Pantoate  (c0lr)

Subsystem: Pantothenate and CoA biosynthesis